De Novo Triacylglycerol Biosynthesis TG(i-22:0/19:0/i-20:0) (SMP0041837, PW042741)

Organism: Homo sapiens
Category: Metabolic

Description
A triglyceride (TG, triacylglycerol, TAG, or triacylglyceride) is an ester derived from glycerol and three fatty acids. Triglycerides are the main constituents of body fat in humans and other animals, as well as vegetable fat. They are also present in the blood to enable the bidirectional transference of adipose fat and blood glucose from the liver, and are a major component of human skin oils. (Wikipedia) De novo biosynthesis of triglycerides is also known as the phosphatidic acid pathway, and it is mainly associated with the liver and adipose tissue. All membrane-localized enzymes are coloured dark green in the image. First, dihydroxyacetone phosphate (or glycerone phosphate) from glycolysis is used by the cytosolic enzyme glycerol-3-phosphate dehydrogenase [NAD(+)] to synthesize sn-glycerol 3-phosphate. Second, the mitochondrial outer membrane enzyme glycerol-3-phosphate acyltransferase esterifies an acyl-group to the sn-1 position of sn-glycerol 3-phosphate to form 1-acyl-sn-glycerol 3-phosphate (lysophosphatidic acid or LPA). The next three steps are localized to the endoplasmic reticulum membrane. The enzyme 1-acyl-sn-glycerol-3-phosphate acyltransferase converts LPA into phosphatidic acid (1,2-diacyl-sn-glycerol 3-phosphate) by esterifying an acyl-group to the sn-2 position of the glycerol backbone. Next, magnesium-dependent phosphatidate phosphatase catalyzes the conversion of phosphatidic acid into diacylglycerol. Last, the enzyme diacylglycerol O-acyltransferase synthesizes triacylglycerol from diacylglycerol and a fatty acyl-CoA.

Reactions and transport
1. NADH + Dihydroxyacetone phosphate + Hydrogen Ion => NAD + Glycerol 3-phosphate; catalysed by Glycerol-3-phosphate dehydrogenase [NAD(+)], cytoplasmic (GPD1)
2. Isodocosanoyl-CoA + Glycerol 3-phosphate => Coenzyme A + LPA(i-22:0/0:0); catalysed by Glycerol-3-phosphate acyltransferase 1, mitochondrial (GPAM)
3. Nonadecanoyl-CoA + LPA(i-22:0/0:0) => Coenzyme A + PA(i-22:0/19:0); catalysed by 1-acyl-sn-glycerol-3-phosphate acyltransferase alpha (AGPAT1)
4. Water + PA(i-22:0/19:0) => DG(i-22:0/19:0/0:0) + Phosphate; catalysed by Phosphatidate phosphatase LPIN1 (LPIN1)
5. DG(i-22:0/19:0/0:0) + Isoeicosanoyl-CoA => Coenzyme A + TG(i-22:0/19:0/i-20:0); catalysed by Diacylglycerol O-acyltransferase 1 (DGAT1)

Linked pathways
Glycolysis via Dihydroxyacetone phosphate

Proteins
Glycerol-3-phosphate acyltransferase 1, mitochondrial (GPAM, Q9HCL2); Glycerol-3-phosphate dehydrogenase [NAD(+)], cytoplasmic (GPD1, P21695); 1-acyl-sn-glycerol-3-phosphate acyltransferase alpha (AGPAT1, Q99943); Diacylglycerol O-acyltransferase 1 (DGAT1, O75907); Phosphatidate phosphatase LPIN1 (LPIN1, Q14693)

Metabolites
Coenzyme A; DG(i-22:0/19:0/0:0); Dihydroxyacetone phosphate; Glycerol 3-phosphate; Hydrogen Ion; Isodocosanoyl-CoA; Isoeicosanoyl-CoA; LPA(i-22:0/0:0); NAD; NADH; Nonadecanoyl-CoA; PA(i-22:0/19:0); Phosphate; TG(i-22:0/19:0/i-20:0); Water

References
PMID 18238778, PMID 21873652, PMID 16214399, PMID 8944226, PMID 24549054, PMID 7772607, PMID 14702039, PMID 17974005